A KEGG organism pathway
Organism: Thermus thermophilus SG0.5JP17-16 (Prokaryotes > Bacteria > Deinococcota > Thermus)
Derived from the reference map by orthology, which does not show that the pathway is active here.

Reactions:
  3-Oxopropanoate => Acetyl-CoA. 3-Oxopropanoate + CoA + NAD+ <=> Acetyl-CoA + CO2 + NADH + H+ (R00705, EC 1.2.1.18, 1.2.1.27). Catalysed by malonate-semialdehyde dehydrogenase (acetylating) / methylmalonate-semialdehyde dehydrogenase: Ththe16_2056, Ththe16_2171.
  3-Oxopropanoate => Acetyl-CoA. 3-Oxopropanoate + CoA + NADP+ <=> Acetyl-CoA + CO2 + NADPH + H+ (R00706, EC 1.2.1.18). Catalysed by malonate-semialdehyde dehydrogenase (acetylating) / methylmalonate-semialdehyde dehydrogenase: Ththe16_2056, Ththe16_2171.
  beta-Alanine <=> 3-Oxopropanoate. beta-Alanine + 2-Oxoglutarate <=> 3-Oxopropanoate + L-Glutamate (R00908, EC 2.6.1.19, 2.6.1.55). Catalysed by 4-aminobutyrate aminotransferase: Ththe16_0867; taurine---2-oxoglutarate transaminase: Ththe16_2172.
  beta-Alanine => Pantothenate. ATP + (R)-Pantoate + beta-Alanine <=> AMP + Diphosphate + Pantothenate (R02473, EC 6.3.2.1). Catalysed by pantoate--beta-alanine ligase: Ththe16_1792.
  L-Aspartate => beta-Alanine. L-Aspartate <=> beta-Alanine + CO2 (R00489, EC 4.1.1.11). Catalysed by aspartate 1-decarboxylase: Ththe16_0613.

The pathway described above: beta-Alanine metabolism - Thermus thermophilus SG0.5JP17-16
KEGG pathway tts00410
Class: Metabolism > Metabolism of other amino acids
